GCF_003459885.1 (pascalaldo/bigg_models_data): Purine and Pyrimidine Biosynthesis
Organism: an organism or community that the file does not name
22 reactions and 31 genes.
The model file names no subsystems; reactions are grouped by the subsystem or pathway that their identifiers have in BiGG, VMH, KEGG or MetaCyc, so a group may be only a fragment of its pathway.

1. Adenylosuccinate synthase, EC 6.3.4.4
   L-Aspartate + GTP + IMP → N6-(1,2-Dicarboxyethyl)-AMP + GDP + 2 H+ + Phosphate  (cytosol)
   Genes: CLOINNGCF_003459885_09695
   Rhea 15753, 15754; KEGG R01135; MetaNetX MNXR95495

2. Adenylsuccinate lyase, EC 4.3.2.2
   N6-(1,2-Dicarboxyethyl)-AMP ⇌ AMP + Fumarate  (cytosol)
   Genes: CLOINNGCF_003459885_09715
   Rhea 16853, 16854; KEGG R01083; MetaNetX MNXR95493

3. Adenylosuccinate lyase, EC 4.3.2.2
   (S)-2-[5-Amino-1-(5-phospho-D-ribosyl)imidazole-4-carboxamido]succinate ⇌ 5-Amino-1-(5-Phospho-D-ribosyl)imidazole-4-carboxamide + Fumarate  (cytosol)
   Genes: CLOINNGCF_003459885_09715
   Rhea 23920, 23921; KEGG R04559; MetaNetX MNXR108966

4. Phosphoribosylaminoimidazolecarboxamide formyltransferase, EC 2.1.2.3
   10-Formyltetrahydrofolate + 5-Amino-1-(5-Phospho-D-ribosyl)imidazole-4-carboxamide ⇌ 5-Formamido-1-(5-phospho-D-ribosyl)imidazole-4-carboxamide + 5,6,7,8-Tetrahydrofolate  (cytosol)
   Genes: CLOINNGCF_003459885_12310
   Rhea 22192, 22193; KEGG R04560; MetaNetX MNXR95639

5. IMP cyclohydrolase, EC 2.1.2.3, 3.5.4.10
   H2O + IMP ⇌ 5-Formamido-1-(5-phospho-D-ribosyl)imidazole-4-carboxamide  (cytosol)
   Genes: CLOINNGCF_003459885_12310
   Rhea 18445, 18446; KEGG R01127; MetaNetX MNXR100783

6. Phosphoribosylglycinamide formyltransferase, EC 2.1.2.2
   10-Formyltetrahydrofolate + N1-(5-Phospho-D-ribosyl)glycinamide ⇌ N2-Formyl-N1-(5-phospho-D-ribosyl)glycinamide + H+ + 5,6,7,8-Tetrahydrofolate  (cytosol)
   Genes: CLOINNGCF_003459885_12305
   Rhea 15053, 15054; KEGG R04325; MetaNetX MNXR99623

7. Phosphoribosylformylglycinamidine synthase, EC 6.3.5.3
   ATP + N2-Formyl-N1-(5-phospho-D-ribosyl)glycinamide + L-Glutamine + H2O → ADP + 2-(Formamido)-N1-(5-phospho-D-ribosyl)acetamidine + L-Glutamate + 2 H+ + Phosphate  (cytosol)
   Genes: CLOINNGCF_003459885_12290
   Rhea 17129, 17130; MetaNetX MNXR138721

8. Aspartate carbamoyltransferase, EC 2.1.3.2
   L-Aspartate + Carbamoyl phosphate → N-Carbamoyl-L-aspartate + H+ + Phosphate  (cytosol)
   Genes: CLOINNGCF_003459885_13490 or CLOINNGCF_003459885_15045
   Rhea 20013, 20014; KEGG R01397; MetaNetX MNXR96080

9. Dihydroorotase, EC 3.5.2.3
   (S)-Dihydroorotate + H2O ⇌ N-Carbamoyl-L-aspartate + H+  (cytosol)
   Genes: CLOINNGCF_003459885_13485 or CLOINNGCF_003459885_14020 or CLOINNGCF_003459885_15045
   Rhea 24296, 24297; KEGG R01993; MetaNetX MNXR97428

10. CTP synthase (glutamine), EC 6.3.4.2
   ATP + L-Glutamine + H2O + UTP → ADP + CTP + L-Glutamate + 2 H+ + Phosphate  (cytosol)
   Genes: CLOINNGCF_003459885_09710
   Rhea 26426, 26427; KEGG R00573; MetaNetX MNXR96945

11. Dihydroorotic acid (menaquinone-8)
   (S)-Dihydroorotate + Menaquinone 8 → Menaquinol 8 + Orotate  (cytosol)
   Genes: CLOINNGCF_003459885_23635
   Rhea 29199, 29200; MetaNetX MNXR97421

12. Orotate phosphoribosyltransferase, EC 2.4.2.10
   Orotidine 5'-phosphate + Diphosphate ⇌ Orotate + 5-Phospho-alpha-D-ribose 1-diphosphate  (cytosol)
   Genes: CLOINNGCF_003459885_13455
   Rhea 10380, 10381; KEGG R01870; MetaNetX MNXR102231

13. Glutamine phosphoribosyldiphosphate amidotransferase, EC 2.4.2.14
   L-Glutamine + H2O + 5-Phospho-alpha-D-ribose 1-diphosphate → L-Glutamate + Diphosphate + 5-Phospho-beta-D-ribosylamine  (cytosol)
   Genes: CLOINNGCF_003459885_02235 or CLOINNGCF_003459885_16905
   Rhea 14905, 14906; KEGG R01072; MetaNetX MNXR100287

14. Phosphoribosylglycinamide synthase, EC 6.3.4.13
   ATP + Glycine + 5-Phospho-beta-D-ribosylamine ⇌ ADP + N1-(5-Phospho-D-ribosyl)glycinamide + H+ + Phosphate  (cytosol)
   Genes: CLOINNGCF_003459885_01680
   KEGG R04144; MetaNetX MNXR103139

15. GAR transformylase-T, EC 2.1.2.-
   ATP + Formate + N1-(5-Phospho-D-ribosyl)glycinamide → ADP + N2-Formyl-N1-(5-phospho-D-ribosyl)glycinamide + H+ + Phosphate  (cytosol)
   Genes: CLOINNGCF_003459885_15045
   Rhea 24829, 24830; KEGG R06974; MetaNetX MNXR100042

16. Dihydoorotic acid dehydrogenase  irreversible, EC 1.3.99.11
   (S)-Dihydroorotate + O2 → Hydrogen peroxide + Orotate  (cytosol)
   Genes: CLOINNGCF_003459885_13465 and CLOINNGCF_003459885_13470
   Rhea 15441, 15442; MetaNetX MNXR97426

17. IMP dehydrogenase, EC 1.1.1.205
   H2O + IMP + NAD+ → H+ + NADH + Xanthosine 5'-phosphate  (cytosol)
   Genes: CLOINNGCF_003459885_08445 or CLOINNGCF_003459885_20325 or CLOINNGCF_003459885_22650
   Rhea 11708, 11709; KEGG R01130; MetaNetX MNXR100830

18. GMP synthase, EC 6.3.5.2
   ATP + L-Glutamine + H2O + Xanthosine 5'-phosphate → AMP + L-Glutamate + GMP + 2 H+ + Diphosphate  (cytosol)
   Genes: CLOINNGCF_003459885_13055 or CLOINNGCF_003459885_22470
   Rhea 11680, 11681; KEGG R01231; MetaNetX MNXR100384

19. Guanylate kinase  GMPdATP, EC 2.7.4.8
   DATP + GMP ⇌ DADP + GDP  (cytosol)
   Genes: CLOINNGCF_003459885_23095
   MetaNetX MNXR100145

20. Orotidine-5'-phosphate decarboxylase, EC 4.1.1.23
   H+ + Orotidine 5'-phosphate → CO2 + UMP  (cytosol)
   Genes: CLOINNGCF_003459885_13460
   Rhea 11596, 11597; KEGG R00965; MetaNetX MNXR102190

21. Phosphoribosylaminoimidazolesuccinocarboxamide synthase, EC 6.3.2.6
   5-amino-1-(5-phospho-D-ribosyl)imidazole-4-carboxylate + L-Aspartate + ATP → (S)-2-[5-Amino-1-(5-phospho-D-ribosyl)imidazole-4-carboxamido]succinate + ADP + H+ + Phosphate  (cytosol)
   Genes: CLOINNGCF_003459885_09720
   Rhea 22628, 22629; KEGG R04591; MetaNetX MNXR108987

22. YUMP synthetase
   Alpha-D-Ribose 5-phosphate + Uracil ⇌ H2O + Pseudouridine 5 phosphate  (cytosol)
   Genes: CLOINNGCF_003459885_07360 or CLOINNGCF_003459885_09595 or (CLOINNGCF_003459885_09595 and CLOINNGCF_003459885_10910) or (CLOINNGCF_003459885_02665 and CLOINNGCF_003459885_05570 and CLOINNGCF_003459885_09370)
   MetaNetX MNXR103310